# Probable phospholipid-transporting ATPase IG (gene ATP11C, UniProt Q8NB49, HMDBP01131); also called ATPase IQ, ATPase class VI type 11C (part 18 of 22)

Organism: Homo sapiens

## Associated metabolites
PA(20:5(5Z,8Z,11Z,14Z,16E)-OH(18)/14:0); PA(20:5(5Z,8Z,11Z,14Z,16E)-OH(18)/14:1(9Z)); PA(20:5(5Z,8Z,11Z,14Z,16E)-OH(18)/15:0); PA(20:5(5Z,8Z,11Z,14Z,16E)-OH(18)/16:0); PA(20:5(5Z,8Z,11Z,14Z,16E)-OH(18)/16:1(9Z)); PA(20:5(5Z,8Z,11Z,14Z,16E)-OH(18)/17:0); PA(20:5(5Z,8Z,11Z,14Z,16E)-OH(18)/18:0); PA(20:5(5Z,8Z,11Z,14Z,16E)-OH(18)/18:1(11Z)); PA(20:5(5Z,8Z,11Z,14Z,16E)-OH(18)/18:1(9Z)); PA(20:5(5Z,8Z,11Z,14Z,16E)-OH(18)/18:2(9Z,11Z)); PA(20:5(5Z,8Z,11Z,14Z,16E)-OH(18)/18:2(9Z,12Z)); PA(20:5(5Z,8Z,11Z,14Z,16E)-OH(18)/18:3(6Z,9Z,12Z)); PA(20:5(5Z,8Z,11Z,14Z,16E)-OH(18)/18:3(9Z,12Z,15Z)); PA(20:5(5Z,8Z,11Z,14Z,16E)-OH(18)/18:4(6Z,9Z,12Z,15Z)); PA(20:5(5Z,8Z,11Z,14Z,16E)-OH(18)/19:0); PA(20:5(5Z,8Z,11Z,14Z,16E)-OH(18)/19:2(10Z,13Z)); PA(20:5(5Z,8Z,11Z,14Z,16E)-OH(18)/20:0); PA(20:5(5Z,8Z,11Z,14Z,16E)-OH(18)/20:1(11Z)); PA(20:5(5Z,8Z,11Z,14Z,16E)-OH(18)/20:2(11Z,14Z)); PA(20:5(5Z,8Z,11Z,14Z,16E)-OH(18)/20:3(5Z,8Z,11Z)); PA(20:5(5Z,8Z,11Z,14Z,16E)-OH(18)/20:3(8Z,11Z,14Z)); PA(20:5(5Z,8Z,11Z,14Z,16E)-OH(18)/20:4(5Z,8Z,11Z,14Z)); PA(20:5(5Z,8Z,11Z,14Z,16E)-OH(18)/20:4(8Z,11Z,14Z,17Z)); PA(20:5(5Z,8Z,11Z,14Z,16E)-OH(18)/20:5(5Z,8Z,11Z,14Z,17Z)); PA(20:5(5Z,8Z,11Z,14Z,16E)-OH(18)/21:0); PA(20:5(5Z,8Z,11Z,14Z,16E)-OH(18)/22:0); PA(20:5(5Z,8Z,11Z,14Z,16E)-OH(18)/22:1(13Z)); PA(20:5(5Z,8Z,11Z,14Z,16E)-OH(18)/22:2(13Z,16Z)); PA(20:5(5Z,8Z,11Z,14Z,16E)-OH(18)/22:4(7Z,10Z,13Z,16Z)); PA(20:5(5Z,8Z,11Z,14Z,16E)-OH(18)/22:5(4Z,7Z,10Z,13Z,16Z)); PA(20:5(5Z,8Z,11Z,14Z,16E)-OH(18)/22:5(7Z,10Z,13Z,16Z,19Z)); PA(20:5(5Z,8Z,11Z,14Z,16E)-OH(18)/22:6(4Z,7Z,10Z,13Z,16Z,19Z)); PA(20:5(5Z,8Z,11Z,14Z,16E)-OH(18)/24:0); PA(20:5(5Z,8Z,11Z,14Z,16E)-OH(18)/24:1(15Z)); PA(20:5(5Z,8Z,11Z,14Z,16E)-OH(18)/2:0); PA(20:5(5Z,8Z,11Z,14Z,16E)-OH(18)/8:0); PA(20:5(5Z,8Z,11Z,14Z,16E)-OH(18)/a-13:0); PA(20:5(5Z,8Z,11Z,14Z,16E)-OH(18)/a-15:0); PA(20:5(5Z,8Z,11Z,14Z,16E)-OH(18)/a-17:0); PA(20:5(5Z,8Z,11Z,14Z,16E)-OH(18)/a-21:0); PA(20:5(5Z,8Z,11Z,14Z,16E)-OH(18)/a-25:0); PA(20:5(5Z,8Z,11Z,14Z,16E)-OH(18)/i-12:0); PA(20:5(5Z,8Z,11Z,14Z,16E)-OH(18)/i-13:0); PA(20:5(5Z,8Z,11Z,14Z,16E)-OH(18)/i-14:0); PA(20:5(5Z,8Z,11Z,14Z,16E)-OH(18)/i-15:0); PA(20:5(5Z,8Z,11Z,14Z,16E)-OH(18)/i-16:0); PA(20:5(5Z,8Z,11Z,14Z,16E)-OH(18)/i-17:0); PA(20:5(5Z,8Z,11Z,14Z,16E)-OH(18)/i-18:0); PA(20:5(5Z,8Z,11Z,14Z,16E)-OH(18)/i-19:0); PA(20:5(5Z,8Z,11Z,14Z,16E)-OH(18)/i-20:0); PA(20:5(5Z,8Z,11Z,14Z,16E)-OH(18)/i-21:0); PA(20:5(5Z,8Z,11Z,14Z,16E)-OH(18)/i-22:0); PA(20:5(5Z,8Z,11Z,14Z,16E)-OH(18)/i-24:0); PA(20:5(5Z,8Z,11Z,14Z,16E)-OH(18)/P-16:0); PA(20:5(5Z,8Z,11Z,14Z,16E)-OH(18R)/10:0); PA(20:5(5Z,8Z,11Z,14Z,16E)-OH(18R)/12:0); PA(20:5(5Z,8Z,11Z,14Z,16E)-OH(18R)/13:0); PA(20:5(5Z,8Z,11Z,14Z,16E)-OH(18R)/14:0); PA(20:5(5Z,8Z,11Z,14Z,16E)-OH(18R)/14:1(9Z)); PA(20:5(5Z,8Z,11Z,14Z,16E)-OH(18R)/15:0); PA(20:5(5Z,8Z,11Z,14Z,16E)-OH(18R)/16:0); PA(20:5(5Z,8Z,11Z,14Z,16E)-OH(18R)/16:1(9Z)); PA(20:5(5Z,8Z,11Z,14Z,16E)-OH(18R)/17:0); PA(20:5(5Z,8Z,11Z,14Z,16E)-OH(18R)/18:0); PA(20:5(5Z,8Z,11Z,14Z,16E)-OH(18R)/18:1(11Z)); PA(20:5(5Z,8Z,11Z,14Z,16E)-OH(18R)/18:1(9Z)); PA(20:5(5Z,8Z,11Z,14Z,16E)-OH(18R)/18:2(9Z,11Z)); PA(20:5(5Z,8Z,11Z,14Z,16E)-OH(18R)/18:2(9Z,12Z)); PA(20:5(5Z,8Z,11Z,14Z,16E)-OH(18R)/18:3(6Z,9Z,12Z)); PA(20:5(5Z,8Z,11Z,14Z,16E)-OH(18R)/18:3(9Z,12Z,15Z)); PA(20:5(5Z,8Z,11Z,14Z,16E)-OH(18R)/18:4(6Z,9Z,12Z,15Z)); PA(20:5(5Z,8Z,11Z,14Z,16E)-OH(18R)/19:0); PA(20:5(5Z,8Z,11Z,14Z,16E)-OH(18R)/19:2(10Z,13Z)); PA(20:5(5Z,8Z,11Z,14Z,16E)-OH(18R)/20:0); PA(20:5(5Z,8Z,11Z,14Z,16E)-OH(18R)/20:1(11Z)); PA(20:5(5Z,8Z,11Z,14Z,16E)-OH(18R)/20:2(11Z,14Z)); PA(20:5(5Z,8Z,11Z,14Z,16E)-OH(18R)/20:3(5Z,8Z,11Z)); PA(20:5(5Z,8Z,11Z,14Z,16E)-OH(18R)/20:3(8Z,11Z,14Z)); PA(20:5(5Z,8Z,11Z,14Z,16E)-OH(18R)/20:4(5Z,8Z,11Z,14Z)); PA(20:5(5Z,8Z,11Z,14Z,16E)-OH(18R)/20:4(8Z,11Z,14Z,17Z)); PA(20:5(5Z,8Z,11Z,14Z,16E)-OH(18R)/20:5(5Z,8Z,11Z,14Z,17Z)); PA(20:5(5Z,8Z,11Z,14Z,16E)-OH(18R)/21:0); PA(20:5(5Z,8Z,11Z,14Z,16E)-OH(18R)/22:0); PA(20:5(5Z,8Z,11Z,14Z,16E)-OH(18R)/22:1(13Z)); PA(20:5(5Z,8Z,11Z,14Z,16E)-OH(18R)/22:2(13Z,16Z)); PA(20:5(5Z,8Z,11Z,14Z,16E)-OH(18R)/22:4(7Z,10Z,13Z,16Z)); PA(20:5(5Z,8Z,11Z,14Z,16E)-OH(18R)/22:5(4Z,7Z,10Z,13Z,16Z)); PA(20:5(5Z,8Z,11Z,14Z,16E)-OH(18R)/22:5(7Z,10Z,13Z,16Z,19Z)); PA(20:5(5Z,8Z,11Z,14Z,16E)-OH(18R)/22:6(4Z,7Z,10Z,13Z,16Z,19Z)); PA(20:5(5Z,8Z,11Z,14Z,16E)-OH(18R)/24:0); PA(20:5(5Z,8Z,11Z,14Z,16E)-OH(18R)/24:1(15Z)); PA(20:5(5Z,8Z,11Z,14Z,16E)-OH(18R)/2:0); PA(20:5(5Z,8Z,11Z,14Z,16E)-OH(18R)/8:0); PA(20:5(5Z,8Z,11Z,14Z,16E)-OH(18R)/a-13:0); PA(20:5(5Z,8Z,11Z,14Z,16E)-OH(18R)/a-15:0); PA(20:5(5Z,8Z,11Z,14Z,16E)-OH(18R)/a-17:0); PA(20:5(5Z,8Z,11Z,14Z,16E)-OH(18R)/a-21:0); PA(20:5(5Z,8Z,11Z,14Z,16E)-OH(18R)/a-25:0); PA(20:5(5Z,8Z,11Z,14Z,16E)-OH(18R)/i-12:0); PA(20:5(5Z,8Z,11Z,14Z,16E)-OH(18R)/i-13:0); PA(20:5(5Z,8Z,11Z,14Z,16E)-OH(18R)/i-14:0); PA(20:5(5Z,8Z,11Z,14Z,16E)-OH(18R)/i-15:0); PA(20:5(5Z,8Z,11Z,14Z,16E)-OH(18R)/i-16:0); PA(20:5(5Z,8Z,11Z,14Z,16E)-OH(18R)/i-17:0); PA(20:5(5Z,8Z,11Z,14Z,16E)-OH(18R)/i-18:0); PA(20:5(5Z,8Z,11Z,14Z,16E)-OH(18R)/i-19:0); PA(20:5(5Z,8Z,11Z,14Z,16E)-OH(18R)/i-20:0); PA(20:5(5Z,8Z,11Z,14Z,16E)-OH(18R)/i-21:0); PA(20:5(5Z,8Z,11Z,14Z,16E)-OH(18R)/i-22:0); PA(20:5(5Z,8Z,11Z,14Z,16E)-OH(18R)/i-24:0); PA(20:5(5Z,8Z,11Z,14Z,16E)-OH(18R)/P-16:0); PA(20:5(5Z,8Z,11Z,14Z,17Z)/14:0); PA(20:5(5Z,8Z,11Z,14Z,17Z)/14:1(9Z)); PA(20:5(5Z,8Z,11Z,14Z,17Z)/15:0); PA(20:5(5Z,8Z,11Z,14Z,17Z)/16:0); PA(20:5(5Z,8Z,11Z,14Z,17Z)/16:1(9Z)); PA(20:5(5Z,8Z,11Z,14Z,17Z)/18:0); PA(20:5(5Z,8Z,11Z,14Z,17Z)/18:1(11Z)); PA(20:5(5Z,8Z,11Z,14Z,17Z)/18:1(12Z)-2OH(9,10)); PA(20:5(5Z,8Z,11Z,14Z,17Z)/18:1(12Z)-O(9S,10R)); PA(20:5(5Z,8Z,11Z,14Z,17Z)/18:1(9Z)); PA(20:5(5Z,8Z,11Z,14Z,17Z)/18:1(9Z)-O(12,13)); PA(20:5(5Z,8Z,11Z,14Z,17Z)/18:2(10E,12Z)+=O(9)); PA(20:5(5Z,8Z,11Z,14Z,17Z)/18:2(9Z,11E)+=O(13)); PA(20:5(5Z,8Z,11Z,14Z,17Z)/18:2(9Z,12Z)); PA(20:5(5Z,8Z,11Z,14Z,17Z)/18:3(10,12,15)-OH(9)); PA(20:5(5Z,8Z,11Z,14Z,17Z)/18:3(6Z,9Z,12Z)); PA(20:5(5Z,8Z,11Z,14Z,17Z)/18:3(9,11,15)-OH(13)); PA(20:5(5Z,8Z,11Z,14Z,17Z)/18:3(9Z,12Z,15Z)); PA(20:5(5Z,8Z,11Z,14Z,17Z)/18:4(6Z,9Z,12Z,15Z)); PA(20:5(5Z,8Z,11Z,14Z,17Z)/20:0); PA(20:5(5Z,8Z,11Z,14Z,17Z)/20:1(11Z)); PA(20:5(5Z,8Z,11Z,14Z,17Z)/20:2(11Z,14Z)); PA(20:5(5Z,8Z,11Z,14Z,17Z)/20:3(5Z,11Z,14Z)-O(8,9)); PA(20:5(5Z,8Z,11Z,14Z,17Z)/20:3(5Z,8Z,11Z)); PA(20:5(5Z,8Z,11Z,14Z,17Z)/20:3(5Z,8Z,11Z)-O(14R,15S)); PA(20:5(5Z,8Z,11Z,14Z,17Z)/20:3(5Z,8Z,14Z)-O(11S,12R)); PA(20:5(5Z,8Z,11Z,14Z,17Z)/20:3(6,8,11)-OH(5)); PA(20:5(5Z,8Z,11Z,14Z,17Z)/20:3(8Z,11Z,14Z)); PA(20:5(5Z,8Z,11Z,14Z,17Z)/20:3(8Z,11Z,14Z)-2OH(5,6)); PA(20:5(5Z,8Z,11Z,14Z,17Z)/20:3(8Z,11Z,14Z)-O(5,6)); PA(20:5(5Z,8Z,11Z,14Z,17Z)/20:4(5E,8Z,12Z,14Z)-OH(11R)); PA(20:5(5Z,8Z,11Z,14Z,17Z)/20:4(5Z,7E,11Z,14Z)-OH(9)); PA(20:5(5Z,8Z,11Z,14Z,17Z)/20:4(5Z,8Z,10E,14Z)-OH(12S)); PA(20:5(5Z,8Z,11Z,14Z,17Z)/20:4(5Z,8Z,11Z,13E)+=O(15)); PA(20:5(5Z,8Z,11Z,14Z,17Z)/20:4(5Z,8Z,11Z,13E)-OH(15S)); PA(20:5(5Z,8Z,11Z,14Z,17Z)/20:4(5Z,8Z,11Z,14Z)); PA(20:5(5Z,8Z,11Z,14Z,17Z)/20:4(5Z,8Z,11Z,14Z)-OH(16R)); PA(20:5(5Z,8Z,11Z,14Z,17Z)/20:4(5Z,8Z,11Z,14Z)-OH(17)); PA(20:5(5Z,8Z,11Z,14Z,17Z)/20:4(5Z,8Z,11Z,14Z)-OH(18R)); PA(20:5(5Z,8Z,11Z,14Z,17Z)/20:4(5Z,8Z,11Z,14Z)-OH(19S)); PA(20:5(5Z,8Z,11Z,14Z,17Z)/20:4(5Z,8Z,11Z,14Z)-OH(20)); PA(20:5(5Z,8Z,11Z,14Z,17Z)/20:4(6E,8Z,11Z,13E)-2OH(5S,15S)); PA(20:5(5Z,8Z,11Z,14Z,17Z)/20:4(6E,8Z,11Z,14Z)+=O(5)); PA(20:5(5Z,8Z,11Z,14Z,17Z)/20:4(6E,8Z,11Z,14Z)-OH(5S)); PA(20:5(5Z,8Z,11Z,14Z,17Z)/20:4(6Z,8E,10E,14Z)-2OH(5S,12R)); PA(20:5(5Z,8Z,11Z,14Z,17Z)/20:4(7E,9E,11Z,13E)-3OH(5S,6R,15S)); PA(20:5(5Z,8Z,11Z,14Z,17Z)/20:4(8Z,11Z,14Z,17Z)); PA(20:5(5Z,8Z,11Z,14Z,17Z)/20:4(8Z,11Z,14Z,17Z)-2OH(5S,6R)); PA(20:5(5Z,8Z,11Z,14Z,17Z)/20:5(5Z,8Z,10E,14Z,17Z)-OH(12)); PA(20:5(5Z,8Z,11Z,14Z,17Z)/20:5(5Z,8Z,11Z,14Z,16E)-OH(18)); PA(20:5(5Z,8Z,11Z,14Z,17Z)/20:5(5Z,8Z,11Z,14Z,16E)-OH(18R)); PA(20:5(5Z,8Z,11Z,14Z,17Z)/20:5(5Z,8Z,11Z,14Z,17Z)); PA(20:5(5Z,8Z,11Z,14Z,17Z)/20:5(6E,8Z,11Z,14Z,17Z)-OH(5)); PA(20:5(5Z,8Z,11Z,14Z,17Z)/20:5(7Z,9Z,11E,13E,17Z)-3OH(5,6,15)); PA(20:5(5Z,8Z,11Z,14Z,17Z)/22:0); PA(20:5(5Z,8Z,11Z,14Z,17Z)/22:1(13Z)); PA(20:5(5Z,8Z,11Z,14Z,17Z)/22:2(13Z,16Z)); PA(20:5(5Z,8Z,11Z,14Z,17Z)/22:4(7Z,10Z,13Z,16Z)); PA(20:5(5Z,8Z,11Z,14Z,17Z)/22:5(4Z,7Z,10Z,13Z,16Z)); PA(20:5(5Z,8Z,11Z,14Z,17Z)/22:5(4Z,7Z,10Z,13Z,19Z)-O(16,17)); PA(20:5(5Z,8Z,11Z,14Z,17Z)/22:5(7Z,10Z,13Z,16Z,19Z)); PA(20:5(5Z,8Z,11Z,14Z,17Z)/22:6(4Z,7Z,10Z,12E,16Z,19Z)-OH(14)); PA(20:5(5Z,8Z,11Z,14Z,17Z)/22:6(4Z,7Z,10Z,13E,15E,19Z)-OH(17)); PA(20:5(5Z,8Z,11Z,14Z,17Z)/22:6(4Z,7Z,10Z,13Z,16Z,19Z)); PA(20:5(5Z,8Z,11Z,14Z,17Z)/22:6(4Z,7Z,11E,13Z,15E,19Z)-2OH(10S,17)); PA(20:5(5Z,8Z,11Z,14Z,17Z)/22:6(4Z,8Z,10Z,13Z,16Z,19Z)-OH(7)); PA(20:5(5Z,8Z,11Z,14Z,17Z)/22:6(5Z,7Z,10Z,13Z,16Z,19Z)-OH(4)); PA(20:5(5Z,8Z,11Z,14Z,17Z)/22:6(5Z,8E,10Z,13Z,15E,19Z)-2OH(7S, 17S)); PA(20:5(5Z,8Z,11Z,14Z,17Z)/24:0); PA(20:5(5Z,8Z,11Z,14Z,17Z)/24:1(15Z)); PA(20:5(5Z,8Z,11Z,14Z,17Z)/5-iso PGF2VI); PA(20:5(5Z,8Z,11Z,14Z,17Z)/6 keto-PGF1alpha); PA(20:5(5Z,8Z,11Z,14Z,17Z)/LTE4); PA(20:5(5Z,8Z,11Z,14Z,17Z)/PGD1); PA(20:5(5Z,8Z,11Z,14Z,17Z)/PGD2); PA(20:5(5Z,8Z,11Z,14Z,17Z)/PGE1); PA(20:5(5Z,8Z,11Z,14Z,17Z)/PGE2); PA(20:5(5Z,8Z,11Z,14Z,17Z)/PGF1alpha); PA(20:5(5Z,8Z,11Z,14Z,17Z)/PGF2alpha); PA(20:5(5Z,8Z,11Z,14Z,17Z)/PGJ2); PA(20:5(5Z,8Z,11Z,14Z,17Z)/TXB2); PA(20:5(6E,8Z,11Z,14Z,17Z)-OH(5)/10:0); PA(20:5(6E,8Z,11Z,14Z,17Z)-OH(5)/12:0); PA(20:5(6E,8Z,11Z,14Z,17Z)-OH(5)/13:0); PA(20:5(6E,8Z,11Z,14Z,17Z)-OH(5)/14:0); PA(20:5(6E,8Z,11Z,14Z,17Z)-OH(5)/14:1(9Z)); PA(20:5(6E,8Z,11Z,14Z,17Z)-OH(5)/15:0); PA(20:5(6E,8Z,11Z,14Z,17Z)-OH(5)/16:0); PA(20:5(6E,8Z,11Z,14Z,17Z)-OH(5)/16:1(9Z)); PA(20:5(6E,8Z,11Z,14Z,17Z)-OH(5)/17:0); PA(20:5(6E,8Z,11Z,14Z,17Z)-OH(5)/18:0); PA(20:5(6E,8Z,11Z,14Z,17Z)-OH(5)/18:1(11Z)); PA(20:5(6E,8Z,11Z,14Z,17Z)-OH(5)/18:1(9Z)); PA(20:5(6E,8Z,11Z,14Z,17Z)-OH(5)/18:2(9Z,11Z)); PA(20:5(6E,8Z,11Z,14Z,17Z)-OH(5)/18:2(9Z,12Z)); PA(20:5(6E,8Z,11Z,14Z,17Z)-OH(5)/18:3(6Z,9Z,12Z)); PA(20:5(6E,8Z,11Z,14Z,17Z)-OH(5)/18:3(9Z,12Z,15Z)); PA(20:5(6E,8Z,11Z,14Z,17Z)-OH(5)/18:4(6Z,9Z,12Z,15Z)); PA(20:5(6E,8Z,11Z,14Z,17Z)-OH(5)/19:0); PA(20:5(6E,8Z,11Z,14Z,17Z)-OH(5)/19:2(10Z,13Z)); PA(20:5(6E,8Z,11Z,14Z,17Z)-OH(5)/20:0); PA(20:5(6E,8Z,11Z,14Z,17Z)-OH(5)/20:1(11Z)); PA(20:5(6E,8Z,11Z,14Z,17Z)-OH(5)/20:2(11Z,14Z)); PA(20:5(6E,8Z,11Z,14Z,17Z)-OH(5)/20:3(5Z,8Z,11Z)); PA(20:5(6E,8Z,11Z,14Z,17Z)-OH(5)/20:3(8Z,11Z,14Z)); PA(20:5(6E,8Z,11Z,14Z,17Z)-OH(5)/20:4(5Z,8Z,11Z,14Z)); PA(20:5(6E,8Z,11Z,14Z,17Z)-OH(5)/20:4(8Z,11Z,14Z,17Z)); PA(20:5(6E,8Z,11Z,14Z,17Z)-OH(5)/20:5(5Z,8Z,11Z,14Z,17Z)); PA(20:5(6E,8Z,11Z,14Z,17Z)-OH(5)/21:0); PA(20:5(6E,8Z,11Z,14Z,17Z)-OH(5)/22:0); PA(20:5(6E,8Z,11Z,14Z,17Z)-OH(5)/22:1(13Z)); PA(20:5(6E,8Z,11Z,14Z,17Z)-OH(5)/22:2(13Z,16Z)); PA(20:5(6E,8Z,11Z,14Z,17Z)-OH(5)/22:4(7Z,10Z,13Z,16Z)); PA(20:5(6E,8Z,11Z,14Z,17Z)-OH(5)/22:5(4Z,7Z,10Z,13Z,16Z)); PA(20:5(6E,8Z,11Z,14Z,17Z)-OH(5)/22:5(7Z,10Z,13Z,16Z,19Z)); PA(20:5(6E,8Z,11Z,14Z,17Z)-OH(5)/22:6(4Z,7Z,10Z,13Z,16Z,19Z)); PA(20:5(6E,8Z,11Z,14Z,17Z)-OH(5)/24:0); PA(20:5(6E,8Z,11Z,14Z,17Z)-OH(5)/24:1(15Z)); PA(20:5(6E,8Z,11Z,14Z,17Z)-OH(5)/2:0); PA(20:5(6E,8Z,11Z,14Z,17Z)-OH(5)/8:0); PA(20:5(6E,8Z,11Z,14Z,17Z)-OH(5)/a-13:0); PA(20:5(6E,8Z,11Z,14Z,17Z)-OH(5)/a-15:0); PA(20:5(6E,8Z,11Z,14Z,17Z)-OH(5)/a-17:0); PA(20:5(6E,8Z,11Z,14Z,17Z)-OH(5)/a-21:0); PA(20:5(6E,8Z,11Z,14Z,17Z)-OH(5)/a-25:0); PA(20:5(6E,8Z,11Z,14Z,17Z)-OH(5)/i-12:0); PA(20:5(6E,8Z,11Z,14Z,17Z)-OH(5)/i-13:0); PA(20:5(6E,8Z,11Z,14Z,17Z)-OH(5)/i-14:0); PA(20:5(6E,8Z,11Z,14Z,17Z)-OH(5)/i-15:0); PA(20:5(6E,8Z,11Z,14Z,17Z)-OH(5)/i-16:0); PA(20:5(6E,8Z,11Z,14Z,17Z)-OH(5)/i-17:0); PA(20:5(6E,8Z,11Z,14Z,17Z)-OH(5)/i-18:0); PA(20:5(6E,8Z,11Z,14Z,17Z)-OH(5)/i-19:0); PA(20:5(6E,8Z,11Z,14Z,17Z)-OH(5)/i-20:0); PA(20:5(6E,8Z,11Z,14Z,17Z)-OH(5)/i-21:0); PA(20:5(6E,8Z,11Z,14Z,17Z)-OH(5)/i-22:0); PA(20:5(6E,8Z,11Z,14Z,17Z)-OH(5)/i-24:0); PA(20:5(6E,8Z,11Z,14Z,17Z)-OH(5)/P-16:0); PA(20:5(7Z,9Z,11E,13E,17Z)-3OH(5,6,15)/10:0); PA(20:5(7Z,9Z,11E,13E,17Z)-3OH(5,6,15)/12:0); PA(20:5(7Z,9Z,11E,13E,17Z)-3OH(5,6,15)/13:0); PA(20:5(7Z,9Z,11E,13E,17Z)-3OH(5,6,15)/14:0); PA(20:5(7Z,9Z,11E,13E,17Z)-3OH(5,6,15)/14:1(9Z)); PA(20:5(7Z,9Z,11E,13E,17Z)-3OH(5,6,15)/15:0); PA(20:5(7Z,9Z,11E,13E,17Z)-3OH(5,6,15)/16:0); PA(20:5(7Z,9Z,11E,13E,17Z)-3OH(5,6,15)/16:1(9Z)); PA(20:5(7Z,9Z,11E,13E,17Z)-3OH(5,6,15)/17:0); PA(20:5(7Z,9Z,11E,13E,17Z)-3OH(5,6,15)/18:0); PA(20:5(7Z,9Z,11E,13E,17Z)-3OH(5,6,15)/18:1(11Z)); PA(20:5(7Z,9Z,11E,13E,17Z)-3OH(5,6,15)/18:1(9Z)); PA(20:5(7Z,9Z,11E,13E,17Z)-3OH(5,6,15)/18:2(9Z,11Z)); PA(20:5(7Z,9Z,11E,13E,17Z)-3OH(5,6,15)/18:2(9Z,12Z)); PA(20:5(7Z,9Z,11E,13E,17Z)-3OH(5,6,15)/18:3(6Z,9Z,12Z)); PA(20:5(7Z,9Z,11E,13E,17Z)-3OH(5,6,15)/18:3(9Z,12Z,15Z)); PA(20:5(7Z,9Z,11E,13E,17Z)-3OH(5,6,15)/18:4(6Z,9Z,12Z,15Z)); PA(20:5(7Z,9Z,11E,13E,17Z)-3OH(5,6,15)/19:0); PA(20:5(7Z,9Z,11E,13E,17Z)-3OH(5,6,15)/19:2(10Z,13Z)); PA(20:5(7Z,9Z,11E,13E,17Z)-3OH(5,6,15)/20:0); PA(20:5(7Z,9Z,11E,13E,17Z)-3OH(5,6,15)/20:1(11Z)); PA(20:5(7Z,9Z,11E,13E,17Z)-3OH(5,6,15)/20:2(11Z,14Z)); PA(20:5(7Z,9Z,11E,13E,17Z)-3OH(5,6,15)/20:3(5Z,8Z,11Z)); PA(20:5(7Z,9Z,11E,13E,17Z)-3OH(5,6,15)/20:3(8Z,11Z,14Z)); PA(20:5(7Z,9Z,11E,13E,17Z)-3OH(5,6,15)/20:4(5Z,8Z,11Z,14Z)); PA(20:5(7Z,9Z,11E,13E,17Z)-3OH(5,6,15)/20:4(8Z,11Z,14Z,17Z)); PA(20:5(7Z,9Z,11E,13E,17Z)-3OH(5,6,15)/20:5(5Z,8Z,11Z,14Z,17Z)); PA(20:5(7Z,9Z,11E,13E,17Z)-3OH(5,6,15)/21:0); PA(20:5(7Z,9Z,11E,13E,17Z)-3OH(5,6,15)/22:0); PA(20:5(7Z,9Z,11E,13E,17Z)-3OH(5,6,15)/22:1(13Z)); PA(20:5(7Z,9Z,11E,13E,17Z)-3OH(5,6,15)/22:2(13Z,16Z)); PA(20:5(7Z,9Z,11E,13E,17Z)-3OH(5,6,15)/22:4(7Z,10Z,13Z,16Z)); PA(20:5(7Z,9Z,11E,13E,17Z)-3OH(5,6,15)/22:5(4Z,7Z,10Z,13Z,16Z)); PA(20:5(7Z,9Z,11E,13E,17Z)-3OH(5,6,15)/22:5(7Z,10Z,13Z,16Z,19Z)); PA(20:5(7Z,9Z,11E,13E,17Z)-3OH(5,6,15)/22:6(4Z,7Z,10Z,13Z,16Z,19Z)); PA(20:5(7Z,9Z,11E,13E,17Z)-3OH(5,6,15)/24:0); PA(20:5(7Z,9Z,11E,13E,17Z)-3OH(5,6,15)/24:1(15Z)); PA(20:5(7Z,9Z,11E,13E,17Z)-3OH(5,6,15)/2:0); PA(20:5(7Z,9Z,11E,13E,17Z)-3OH(5,6,15)/8:0); PA(20:5(7Z,9Z,11E,13E,17Z)-3OH(5,6,15)/a-13:0); PA(20:5(7Z,9Z,11E,13E,17Z)-3OH(5,6,15)/a-15:0); PA(20:5(7Z,9Z,11E,13E,17Z)-3OH(5,6,15)/a-17:0); PA(20:5(7Z,9Z,11E,13E,17Z)-3OH(5,6,15)/a-21:0); PA(20:5(7Z,9Z,11E,13E,17Z)-3OH(5,6,15)/a-25:0); PA(20:5(7Z,9Z,11E,13E,17Z)-3OH(5,6,15)/i-12:0); PA(20:5(7Z,9Z,11E,13E,17Z)-3OH(5,6,15)/i-13:0); PA(20:5(7Z,9Z,11E,13E,17Z)-3OH(5,6,15)/i-14:0); PA(20:5(7Z,9Z,11E,13E,17Z)-3OH(5,6,15)/i-15:0); PA(20:5(7Z,9Z,11E,13E,17Z)-3OH(5,6,15)/i-16:0); PA(20:5(7Z,9Z,11E,13E,17Z)-3OH(5,6,15)/i-17:0); PA(20:5(7Z,9Z,11E,13E,17Z)-3OH(5,6,15)/i-18:0); PA(20:5(7Z,9Z,11E,13E,17Z)-3OH(5,6,15)/i-19:0); PA(20:5(7Z,9Z,11E,13E,17Z)-3OH(5,6,15)/i-20:0); PA(20:5(7Z,9Z,11E,13E,17Z)-3OH(5,6,15)/i-21:0); PA(20:5(7Z,9Z,11E,13E,17Z)-3OH(5,6,15)/i-22:0); PA(20:5(7Z,9Z,11E,13E,17Z)-3OH(5,6,15)/i-24:0); PA(20:5(7Z,9Z,11E,13E,17Z)-3OH(5,6,15)/P-16:0); PA(21:0/10:0); PA(21:0/12:0); PA(21:0/13:0); PA(21:0/14:0); PA(21:0/15:0); PA(21:0/16:0); PA(21:0/17:0); PA(21:0/18:0); PA(21:0/18:1(12Z)-2OH(9,10)); PA(21:0/18:1(12Z)-O(9S,10R)); PA(21:0/18:1(9Z)-O(12,13)); PA(21:0/18:2(10E,12Z)+=O(9)); PA(21:0/18:2(9Z,11E)+=O(13)); PA(21:0/18:3(10,12,15)-OH(9)); PA(21:0/18:3(9,11,15)-OH(13)); PA(21:0/19:0); PA(21:0/20:0); PA(21:0/20:3(5Z,11Z,14Z)-O(8,9)); PA(21:0/20:3(5Z,8Z,11Z)-O(14R,15S)); PA(21:0/20:3(5Z,8Z,14Z)-O(11S,12R)); PA(21:0/20:3(6,8,11)-OH(5)); PA(21:0/20:3(8Z,11Z,14Z)-2OH(5,6)); PA(21:0/20:3(8Z,11Z,14Z)-O(5,6)); PA(21:0/20:4(5E,8Z,12Z,14Z)-OH(11R)); PA(21:0/20:4(5Z,7E,11Z,14Z)-OH(9)); PA(21:0/20:4(5Z,8Z,10E,14Z)-OH(12S)); PA(21:0/20:4(5Z,8Z,11Z,13E)+=O(15)); PA(21:0/20:4(5Z,8Z,11Z,13E)-OH(15S)); PA(21:0/20:4(5Z,8Z,11Z,14Z)-OH(16R)); PA(21:0/20:4(5Z,8Z,11Z,14Z)-OH(17)); PA(21:0/20:4(5Z,8Z,11Z,14Z)-OH(18R)); PA(21:0/20:4(5Z,8Z,11Z,14Z)-OH(19S)); PA(21:0/20:4(5Z,8Z,11Z,14Z)-OH(20)); PA(21:0/20:4(6E,8Z,11Z,13E)-2OH(5S,15S)); PA(21:0/20:4(6E,8Z,11Z,14Z)+=O(5)); PA(21:0/20:4(6E,8Z,11Z,14Z)-OH(5S)); PA(21:0/20:4(6Z,8E,10E,14Z)-2OH(5S,12R)); PA(21:0/20:4(7E,9E,11Z,13E)-3OH(5S,6R,15S)); PA(21:0/20:4(8Z,11Z,14Z,17Z)-2OH(5S,6R)); PA(21:0/20:5(5Z,8Z,10E,14Z,17Z)-OH(12)); PA(21:0/20:5(5Z,8Z,11Z,14Z,16E)-OH(18)); PA(21:0/20:5(5Z,8Z,11Z,14Z,16E)-OH(18R)); PA(21:0/20:5(6E,8Z,11Z,14Z,17Z)-OH(5)); PA(21:0/20:5(7Z,9Z,11E,13E,17Z)-3OH(5,6,15)); PA(21:0/21:0); PA(21:0/22:0); PA(21:0/22:5(4Z,7Z,10Z,13Z,19Z)-O(16,17)); PA(21:0/22:6(4Z,7Z,10Z,12E,16Z,19Z)-OH(14)); PA(21:0/22:6(4Z,7Z,11E,13Z,15E,19Z)-2OH(10S,17)); PA(21:0/22:6(4Z,8Z,10Z,13Z,16Z,19Z)-OH(7)); PA(21:0/22:6(5Z,7Z,10Z,13Z,16Z,19Z)-OH(4)); PA(21:0/22:6(5Z,8E,10Z,13Z,15E,19Z)-2OH(7S, 17S)); PA(21:0/5-iso PGF2VI); PA(21:0/6 keto-PGF1alpha); PA(21:0/8:0); PA(21:0/a-13:0); PA(21:0/a-15:0); PA(21:0/a-17:0); PA(21:0/a-21:0); PA(21:0/a-25:0); PA(21:0/i-12:0); PA(21:0/i-13:0); PA(21:0/i-14:0); PA(21:0/i-15:0); PA(21:0/i-16:0); PA(21:0/i-17:0); PA(21:0/i-18:0); PA(21:0/i-19:0); PA(21:0/i-20:0); PA(21:0/i-21:0); PA(21:0/i-22:0); PA(21:0/i-24:0); PA(21:0/LTE4); PA(21:0/PGD1); PA(21:0/PGD2); PA(21:0/PGE1); PA(21:0/PGE2); PA(21:0/PGF1alpha); PA(21:0/PGF2alpha); PA(21:0/PGJ2); PA(21:0/TXB2); PA(22:0/10:0); PA(22:0/12:0); PA(22:0/13:0); PA(22:0/14:0); PA(22:0/14:1(9Z)); PA(22:0/15:0); PA(22:0/16:0); PA(22:0/16:1(9Z)); PA(22:0/17:0); PA(22:0/18:0); PA(22:0/18:1(11Z)); PA(22:0/18:1(12Z)-2OH(9,10)); PA(22:0/18:1(12Z)-O(9S,10R)); PA(22:0/18:1(9Z)); PA(22:0/18:1(9Z)-O(12,13)); PA(22:0/18:2(10E,12Z)+=O(9)); PA(22:0/18:2(9Z,11E)+=O(13)); PA(22:0/18:2(9Z,12Z)); PA(22:0/18:3(10,12,15)-OH(9)); PA(22:0/18:3(6Z,9Z,12Z)); PA(22:0/18:3(9,11,15)-OH(13)); PA(22:0/18:3(9Z,12Z,15Z)); PA(22:0/18:4(6Z,9Z,12Z,15Z)); PA(22:0/19:0); PA(22:0/20:0); PA(22:0/20:1(11Z)); PA(22:0/20:2(11Z,14Z)); PA(22:0/20:3(5Z,11Z,14Z)-O(8,9)); PA(22:0/20:3(5Z,8Z,11Z)); PA(22:0/20:3(5Z,8Z,11Z)-O(14R,15S)); PA(22:0/20:3(5Z,8Z,14Z)-O(11S,12R)); PA(22:0/20:3(6,8,11)-OH(5)); PA(22:0/20:3(8Z,11Z,14Z)); PA(22:0/20:3(8Z,11Z,14Z)-2OH(5,6)); PA(22:0/20:3(8Z,11Z,14Z)-O(5,6)); PA(22:0/20:4(5E,8Z,12Z,14Z)-OH(11R)); PA(22:0/20:4(5Z,7E,11Z,14Z)-OH(9)); PA(22:0/20:4(5Z,8Z,10E,14Z)-OH(12S)); PA(22:0/20:4(5Z,8Z,11Z,13E)+=O(15)); PA(22:0/20:4(5Z,8Z,11Z,13E)-OH(15S)); PA(22:0/20:4(5Z,8Z,11Z,14Z)); PA(22:0/20:4(5Z,8Z,11Z,14Z)-OH(16R)); PA(22:0/20:4(5Z,8Z,11Z,14Z)-OH(17)); PA(22:0/20:4(5Z,8Z,11Z,14Z)-OH(18R)); PA(22:0/20:4(5Z,8Z,11Z,14Z)-OH(19S)); PA(22:0/20:4(5Z,8Z,11Z,14Z)-OH(20)); PA(22:0/20:4(6E,8Z,11Z,13E)-2OH(5S,15S)); PA(22:0/20:4(6E,8Z,11Z,14Z)+=O(5)); PA(22:0/20:4(6E,8Z,11Z,14Z)-OH(5S)); PA(22:0/20:4(6Z,8E,10E,14Z)-2OH(5S,12R)); PA(22:0/20:4(7E,9E,11Z,13E)-3OH(5S,6R,15S)); PA(22:0/20:4(8Z,11Z,14Z,17Z)); PA(22:0/20:4(8Z,11Z,14Z,17Z)-2OH(5S,6R)); PA(22:0/20:5(5Z,8Z,10E,14Z,17Z)-OH(12)); PA(22:0/20:5(5Z,8Z,11Z,14Z,16E)-OH(18)); PA(22:0/20:5(5Z,8Z,11Z,14Z,16E)-OH(18R)); PA(22:0/20:5(5Z,8Z,11Z,14Z,17Z)); PA(22:0/20:5(6E,8Z,11Z,14Z,17Z)-OH(5)); PA(22:0/20:5(7Z,9Z,11E,13E,17Z)-3OH(5,6,15)); PA(22:0/21:0); PA(22:0/22:0); PA(22:0/22:1(13Z)); PA(22:0/22:2(13Z,16Z)); PA(22:0/22:4(7Z,10Z,13Z,16Z)); PA(22:0/22:5(4Z,7Z,10Z,13Z,16Z)); PA(22:0/22:5(4Z,7Z,10Z,13Z,19Z)-O(16,17)); PA(22:0/22:5(7Z,10Z,13Z,16Z,19Z)); PA(22:0/22:6(4Z,7Z,10Z,12E,16Z,19Z)-OH(14)); PA(22:0/22:6(4Z,7Z,10Z,13E,15E,19Z)-OH(17)); PA(22:0/22:6(4Z,7Z,10Z,13Z,16Z,19Z)); PA(22:0/22:6(4Z,7Z,11E,13Z,15E,19Z)-2OH(10S,17)); PA(22:0/22:6(4Z,8Z,10Z,13Z,16Z,19Z)-OH(7)); PA(22:0/22:6(5Z,7Z,10Z,13Z,16Z,19Z)-OH(4)); PA(22:0/22:6(5Z,8E,10Z,13Z,15E,19Z)-2OH(7S, 17S)); PA(22:0/24:0); PA(22:0/24:1(15Z)); PA(22:0/5-iso PGF2VI); PA(22:0/6 keto-PGF1alpha); PA(22:0/8:0); PA(22:0/a-13:0); PA(22:0/a-15:0); PA(22:0/a-17:0); PA(22:0/a-21:0); PA(22:0/a-25:0); PA(22:0/i-12:0); PA(22:0/i-13:0); PA(22:0/i-14:0); PA(22:0/i-15:0); PA(22:0/i-16:0); PA(22:0/i-17:0); PA(22:0/i-18:0); PA(22:0/i-19:0); PA(22:0/i-20:0); PA(22:0/i-21:0); PA(22:0/i-22:0); PA(22:0/i-24:0); PA(22:0/LTE4); PA(22:0/PGD1); PA(22:0/PGD2); PA(22:0/PGE1); PA(22:0/PGE2); PA(22:0/PGF1alpha); PA(22:0/PGF2alpha); PA(22:0/PGJ2); PA(22:0/TXB2); PA(22:1(13Z)/14:0); PA(22:1(13Z)/14:1(9Z)); PA(22:1(13Z)/15:0); PA(22:1(13Z)/16:0); PA(22:1(13Z)/16:1(9Z)); PA(22:1(13Z)/18:0); PA(22:1(13Z)/18:1(11Z)); PA(22:1(13Z)/18:1(12Z)-2OH(9,10)); PA(22:1(13Z)/18:1(12Z)-O(9S,10R)); PA(22:1(13Z)/18:1(9Z)); PA(22:1(13Z)/18:1(9Z)-O(12,13)); PA(22:1(13Z)/18:2(10E,12Z)+=O(9)); PA(22:1(13Z)/18:2(9Z,11E)+=O(13)); PA(22:1(13Z)/18:2(9Z,12Z)); PA(22:1(13Z)/18:3(10,12,15)-OH(9)); PA(22:1(13Z)/18:3(6Z,9Z,12Z)); PA(22:1(13Z)/18:3(9,11,15)-OH(13)); PA(22:1(13Z)/18:3(9Z,12Z,15Z)); PA(22:1(13Z)/18:4(6Z,9Z,12Z,15Z)); PA(22:1(13Z)/19:2(10Z,13Z)); PA(22:1(13Z)/20:0); PA(22:1(13Z)/20:1(11Z)); PA(22:1(13Z)/20:2(11Z,14Z)); PA(22:1(13Z)/20:3(5Z,11Z,14Z)-O(8,9)); PA(22:1(13Z)/20:3(5Z,8Z,11Z)); PA(22:1(13Z)/20:3(5Z,8Z,11Z)-O(14R,15S)); PA(22:1(13Z)/20:3(5Z,8Z,14Z)-O(11S,12R)); PA(22:1(13Z)/20:3(6,8,11)-OH(5)); PA(22:1(13Z)/20:3(8Z,11Z,14Z)); PA(22:1(13Z)/20:3(8Z,11Z,14Z)-2OH(5,6)); PA(22:1(13Z)/20:3(8Z,11Z,14Z)-O(5,6)); PA(22:1(13Z)/20:4(5E,8Z,12Z,14Z)-OH(11R)); PA(22:1(13Z)/20:4(5Z,7E,11Z,14Z)-OH(9)); PA(22:1(13Z)/20:4(5Z,8Z,10E,14Z)-OH(12S)); PA(22:1(13Z)/20:4(5Z,8Z,11Z,13E)+=O(15)); PA(22:1(13Z)/20:4(5Z,8Z,11Z,13E)-OH(15S)); PA(22:1(13Z)/20:4(5Z,8Z,11Z,14Z)); PA(22:1(13Z)/20:4(5Z,8Z,11Z,14Z)-OH(16R)); PA(22:1(13Z)/20:4(5Z,8Z,11Z,14Z)-OH(17)); PA(22:1(13Z)/20:4(5Z,8Z,11Z,14Z)-OH(18R)); PA(22:1(13Z)/20:4(5Z,8Z,11Z,14Z)-OH(19S)); PA(22:1(13Z)/20:4(5Z,8Z,11Z,14Z)-OH(20)); PA(22:1(13Z)/20:4(6E,8Z,11Z,13E)-2OH(5S,15S)); PA(22:1(13Z)/20:4(6E,8Z,11Z,14Z)+=O(5)); PA(22:1(13Z)/20:4(6E,8Z,11Z,14Z)-OH(5S)); PA(22:1(13Z)/20:4(6Z,8E,10E,14Z)-2OH(5S,12R)); PA(22:1(13Z)/20:4(7E,9E,11Z,13E)-3OH(5S,6R,15S)); PA(22:1(13Z)/20:4(8Z,11Z,14Z,17Z)); PA(22:1(13Z)/20:4(8Z,11Z,14Z,17Z)-2OH(5S,6R)); PA(22:1(13Z)/20:5(5Z,8Z,10E,14Z,17Z)-OH(12)); PA(22:1(13Z)/20:5(5Z,8Z,11Z,14Z,16E)-OH(18)); PA(22:1(13Z)/20:5(5Z,8Z,11Z,14Z,16E)-OH(18R)); PA(22:1(13Z)/20:5(5Z,8Z,11Z,14Z,17Z)); PA(22:1(13Z)/20:5(6E,8Z,11Z,14Z,17Z)-OH(5)); PA(22:1(13Z)/20:5(7Z,9Z,11E,13E,17Z)-3OH(5,6,15)); PA(22:1(13Z)/22:0); PA(22:1(13Z)/22:1(13Z)); PA(22:1(13Z)/22:2(13Z,16Z)); PA(22:1(13Z)/22:4(7Z,10Z,13Z,16Z)); PA(22:1(13Z)/22:5(4Z,7Z,10Z,13Z,16Z)); PA(22:1(13Z)/22:5(4Z,7Z,10Z,13Z,19Z)-O(16,17)); PA(22:1(13Z)/22:5(7Z,10Z,13Z,16Z,19Z)); PA(22:1(13Z)/22:6(4Z,7Z,10Z,12E,16Z,19Z)-OH(14)); PA(22:1(13Z)/22:6(4Z,7Z,10Z,13E,15E,19Z)-OH(17)); PA(22:1(13Z)/22:6(4Z,7Z,10Z,13Z,16Z,19Z)); PA(22:1(13Z)/22:6(4Z,7Z,11E,13Z,15E,19Z)-2OH(10S,17)); PA(22:1(13Z)/22:6(4Z,8Z,10Z,13Z,16Z,19Z)-OH(7)); PA(22:1(13Z)/22:6(5Z,7Z,10Z,13Z,16Z,19Z)-OH(4)); PA(22:1(13Z)/22:6(5Z,8E,10Z,13Z,15E,19Z)-2OH(7S, 17S)); PA(22:1(13Z)/24:0); PA(22:1(13Z)/24:1(15Z)); PA(22:1(13Z)/5-iso PGF2VI); PA(22:1(13Z)/6 keto-PGF1alpha); PA(22:1(13Z)/LTE4); PA(22:1(13Z)/PGD1); PA(22:1(13Z)/PGD2); PA(22:1(13Z)/PGE1); PA(22:1(13Z)/PGE2); PA(22:1(13Z)/PGF1alpha); PA(22:1(13Z)/PGF2alpha); PA(22:1(13Z)/PGJ2); PA(22:1(13Z)/TXB2); PA(22:2(13Z,16Z)/14:0); PA(22:2(13Z,16Z)/14:1(9Z)); PA(22:2(13Z,16Z)/15:0); PA(22:2(13Z,16Z)/16:0); PA(22:2(13Z,16Z)/16:1(9Z)); PA(22:2(13Z,16Z)/18:0); PA(22:2(13Z,16Z)/18:1(11Z)); PA(22:2(13Z,16Z)/18:1(12Z)-2OH(9,10)); PA(22:2(13Z,16Z)/18:1(12Z)-O(9S,10R)); PA(22:2(13Z,16Z)/18:1(9Z)); PA(22:2(13Z,16Z)/18:1(9Z)-O(12,13)); PA(22:2(13Z,16Z)/18:2(10E,12Z)+=O(9)); PA(22:2(13Z,16Z)/18:2(9Z,11E)+=O(13)); PA(22:2(13Z,16Z)/18:2(9Z,12Z)); PA(22:2(13Z,16Z)/18:3(10,12,15)-OH(9)); PA(22:2(13Z,16Z)/18:3(6Z,9Z,12Z)); PA(22:2(13Z,16Z)/18:3(9,11,15)-OH(13)); PA(22:2(13Z,16Z)/18:3(9Z,12Z,15Z)); PA(22:2(13Z,16Z)/18:4(6Z,9Z,12Z,15Z)); PA(22:2(13Z,16Z)/20:0); PA(22:2(13Z,16Z)/20:1(11Z)); PA(22:2(13Z,16Z)/20:2(11Z,14Z)); PA(22:2(13Z,16Z)/20:3(5Z,11Z,14Z)-O(8,9)); PA(22:2(13Z,16Z)/20:3(5Z,8Z,11Z)); PA(22:2(13Z,16Z)/20:3(5Z,8Z,11Z)-O(14R,15S)); PA(22:2(13Z,16Z)/20:3(5Z,8Z,14Z)-O(11S,12R))